AGORA2 Enterococcus faecium VRE 13: Pyrimidine synthesis
Organism: Enterococcus faecium VRE 13
22 reactions and 16 genes.

- 2 ATP + L-glutamine + H2O + Bicarbonate → 2 ADP + Carbamoyl phosphate + L-glutamate + 2 H+ + phosphate in the cytosol. Carbamoyl-Phosphate Synthase (Glutamine-Hydrolysing) (EC 6.3.5.5), encoded by 1157474.3.1176_1.peg or 1157474.3.1177_4.peg. Rhea 18636; KEGG R00575; MetaNetX MNXR96485.
- L-aspartate + Carbamoyl phosphate → N-Carbamoyl-L-aspartate + H+ + phosphate in the cytosol. aspartate carbamoyltransferase (EC 2.1.3.2), encoded by 1157474.3.1179_5.peg. Rhea 20016; KEGG R01397; MetaNetX MNXR96080.
- (S)-dihydroorotate + H2O ⇌ N-Carbamoyl-L-aspartate + H+ in the cytosol. Dihydroorotase (EC 3.5.2.3), encoded by 1157474.3.1178_6.peg. Rhea 24299; KEGG R01993; MetaNetX MNXR97428.
- ATP + L-glutamine + H2O + UTP → ADP + CTP + L-glutamate + 2 H+ + phosphate in the cytosol. CTP Synthase (Glutamine) (EC 6.3.4.2), encoded by 1157474.3.2244_19.peg. Rhea 26429; KEGG R00573; MetaNetX MNXR96945.
- (S)-dihydroorotate + Fumarate → Orotate + Succinate in the cytosol. Fumarate dependent DHORD (EC 1.3.98.1), encoded by 1157474.3.1101_9.peg.
- Orotate + 5-Phospho-alpha-D-ribose 1-diphosphate → Orotidine 5-phosphate + Diphosphate in the cytosol. Orotidine-5-phosphate pyrophosphate phosphoribosyltransferase (EC 2.4.2.10), encoded by 1157474.3.1172_13.peg. MetaNetX MNXR69599.
- H+ + Orotidine 5-phosphate → CO2 + UMP in the cytosol. Orotidine-5-Phosphate Decarboxylase (EC 4.1.1.23), encoded by 1157474.3.1173_14.peg. Rhea 11599; KEGG R00965; MetaNetX MNXR102190.
- ATP + Uridine → ADP + H+ + UMP in the cytosol. Uridine Kinase (ATP:Uridine) (EC 2.7.1.213, 2.7.1.48), encoded by SMC_RS04640. KEGG R00964; MetaNetX MNXR105162.
- Cytidine + dCTP → CMP + dCDP + H+ in the cytosol. cytidine kinase (dCTP:Cytidine) (EC 2.7.1.48), encoded by SMC_RS04640. MetaNetX MNXR73903.
- Cytidine + dUTP → CMP + dUDP + H+ in the cytosol. cytidine kinase (dUTP:Cytidine) (EC 2.7.1.48), encoded by SMC_RS04640. MetaNetX MNXR73904.
- Cytidine + dATP → CMP + dADP + H+ in the cytosol. cytidine kinase (dATP:Cytidine) (EC 2.7.1.48), encoded by SMC_RS04640. MetaNetX MNXR59265.
- Cytidine + dGTP → CMP + dGDP + H+ in the cytosol. cytidine kinase (dGTP:Cytidine) (EC 2.7.1.48), encoded by SMC_RS04640. MetaNetX MNXR73843.
- Cytidine + dTTP → CMP + dTDP + H+ in the cytosol. cytidine kinase (dTTP:Cytidine) (EC 2.7.1.48), encoded by SMC_RS04640. MetaNetX MNXR73844.
- GTP + Uridine → GDP + H+ + UMP in the cytosol. uridine kinase (GTP:Uridine) (EC 2.7.1.48), encoded by SMC_RS04640. KEGG R00968; MetaNetX MNXR105163.
- ITP(3-) + Uridine → H+ + IDP(3-) + UMP in the cytosol. uridine kinase (ITP:Uridine) (EC 2.7.1.48), encoded by SMC_RS04640. KEGG R00970; MetaNetX MNXR105164.
- Uridine + UTP → H+ + UDP + UMP in the cytosol. uridine kinase (UTP:Uridine) (EC 2.7.1.48), encoded by SMC_RS04640. MetaNetX MNXR73712.
- dCTP + Uridine → dCDP + H+ + UMP in the cytosol. uridine kinase (dCTP:Uridine) (EC 2.7.1.48), encoded by SMC_RS04640. MetaNetX MNXR73895.
- dUTP + Uridine → dUDP + H+ + UMP in the cytosol. uridine kinase (dUTP:Uridine) (EC 2.7.1.48), encoded by SMC_RS04640. MetaNetX MNXR73896.
- dATP + Uridine → dADP + H+ + UMP in the cytosol. uridine kinase (dATP:Uridine) (EC 2.7.1.48), encoded by SMC_RS04640. MetaNetX MNXR59266.
- dGTP + Uridine → dGDP + H+ + UMP in the cytosol. uridine kinase (dGTP:Uridine) (EC 2.7.1.48), encoded by SMC_RS04640. MetaNetX MNXR73814.
- dTTP + Uridine → dTDP + H+ + UMP in the cytosol. uridine kinase (dTTP:Uridine) (EC 2.7.1.48), encoded by SMC_RS04640. MetaNetX MNXR73845.
- alpha-D-Ribose 5-phosphate + uracil ⇌ H2O + Pseudouridine 5-phosphate in the cytosol. yUMP synthetase (EC 4.2.1.70), encoded by (SMC_RS10660 and (SMC_RS04260 or SMC_RS05070)) or (SMC_RS13435 and SMC_RS12190 and (SMC_RS04630 or SMC_RS08490) and unknown genes. MetaNetX MNXR70083.